# Chloroalkane and chloroalkene degradation - Pseudoalteromonas sp. SM9913
KEGG pathway psm00625
Organism: Pseudoalteromonas sp. SM9913 (Prokaryotes > Bacteria > other Gammaproteobacteria > Pseudoalteromonas)
The steps and any description are KEGG's general ones. This genome's genes are matched to them by orthology.
Class: Metabolism > Xenobiotics biodegradation and metabolism

Reactions:
- 1,2-Dichloroethane => 2-Chloroethanol. 1,2-Dichloroethane + H2O <=> 2-Chloroethanol + Hydrochloric acid (R05284, EC 3.8.1.5). Catalysed by haloalkane dehalogenase: PSM_B0300.
- Chloroacetic acid => Glycolate. Chloroacetic acid + H2O <=> Glycolate + Hydrochloric acid (R05287, EC 3.8.1.2). Catalysed by 2-haloacid dehalogenase: PSM_B0020.
- trans-1,3-Dichloropropene => trans-3-Chloro-2-propene-1-ol. trans-1,3-Dichloropropene + H2O <=> trans-3-Chloro-2-propene-1-ol + Hydrochloric acid (R05367, EC 3.8.1.5). Catalysed by haloalkane dehalogenase: PSM_B0300.
- trans-3-Chloro-2-propene-1-ol => trans-3-Chloroallyl aldehyde. trans-3-Chloro-2-propene-1-ol + NAD+ <=> trans-3-Chloroallyl aldehyde + NADH + H+ (R05233, EC 1.1.1.1). Catalysed by S-(hydroxymethyl)glutathione dehydrogenase / alcohol dehydrogenase: adhC (PSM_A1422); alcohol dehydrogenase, propanol-preferring: adhP (PSM_B0592).
- cis-1,3-Dichloropropene => cis-3-Chloro-2-propene-1-ol. cis-1,3-Dichloropropene + H2O <=> cis-3-Chloro-2-propene-1-ol + Hydrochloric acid (R05368, EC 3.8.1.5). Catalysed by haloalkane dehalogenase: PSM_B0300.
- cis-3-Chloro-2-propene-1-ol => cis-3-Chloroallyl aldehyde. cis-3-Chloro-2-propene-1-ol + NAD+ <=> cis-3-Chloroallyl aldehyde + NADH + H+ (R05234, EC 1.1.1.1). Catalysed by S-(hydroxymethyl)glutathione dehydrogenase / alcohol dehydrogenase: adhC; alcohol dehydrogenase, propanol-preferring: adhP.
